Pathway: One carbon pool by folate - Limosilactobacillus reuteri TD1
KEGG pathway lrr00670
Organism: Limosilactobacillus reuteri TD1 (Prokaryotes > Bacteria > Bacilli > Limosilactobacillus)
The steps and any description are KEGG's general ones. This genome's genes are matched to them by orthology.
Class: Metabolism > Metabolism of cofactors and vitamins

C1-unit interconversion, prokaryotes (module M00140, complete in this genome)
(1) Tetrahydrofolate <=> 5,10-Methylenetetrahydrofolate. 5,10-Methylenetetrahydrofolate + Glycine + H2O <=> Tetrahydrofolate + L-Serine (R00945, EC 2.1.2.1). Catalysed by glycine hydroxymethyltransferase: glyA (N134_02450).
(2) 5,10-Methylenetetrahydrofolate <=> 5,10-Methenyltetrahydrofolate. 5,10-Methylenetetrahydrofolate + NADP+ <=> 5,10-Methenyltetrahydrofolate + NADPH (R01220, EC 1.5.1.5). Catalysed by methylenetetrahydrofolate dehydrogenase (NADP+) / methenyltetrahydrofolate cyclohydrolase: N134_06635.
(3) 5,10-Methenyltetrahydrofolate <=> 10-Formyltetrahydrofolate. 5,10-Methenyltetrahydrofolate + H2O <=> 10-Formyltetrahydrofolate + H+ (R01655, EC 3.5.4.9). Catalysed by methylenetetrahydrofolate dehydrogenase (NADP+) / methenyltetrahydrofolate cyclohydrolase: N134_06635.
(4) 10-Formyltetrahydrofolate <=> Tetrahydrofolate. Tetrahydrofolate + Formate + ATP <=> ADP + Orthophosphate + 10-Formyltetrahydrofolate (R00943, EC 6.3.4.3). Catalysed by formate--tetrahydrofolate ligase: N134_00675.

Further reactions
- L-Methionine => S-Adenosyl-L-methionine. Orthophosphate + Diphosphate + S-Adenosyl-L-methionine <=> ATP + L-Methionine + H2O (R00177, EC 2.5.1.6). Catalysed by S-adenosylmethionine synthetase: N134_07235.
- 5,10-Methylenetetrahydrofolate <=> Dihydrofolate. dUMP + 5,10-Methylenetetrahydrofolate <=> Dihydrofolate + dTMP (R02101, EC 2.1.1.45). Catalysed by thymidylate synthase: N134_04500.
- Dihydrofolate <=> Tetrahydrofolate. Tetrahydrofolate + NAD+ <=> Dihydrofolate + NADH + H+ (R00936, EC 1.5.1.3). Catalysed by dihydrofolate reductase: N134_04505.
- Dihydrofolate <=> Tetrahydrofolate. Tetrahydrofolate + NADP+ <=> Dihydrofolate + NADPH + H+ (R00939, EC 1.5.1.3). Catalysed by dihydrofolate reductase: N134_04505.
- Folinic acid => 5,10-Methenyltetrahydrofolate. ATP + Folinic acid + H+ <=> ADP + Orthophosphate + 5,10-Methenyltetrahydrofolate (R02301, EC 6.3.3.2). Catalysed by 5-formyltetrahydrofolate cyclo-ligase: N134_06780.
- 5,10-Methenyltetrahydrofolate => Tetrahydrofolate. 5'-Phosphoribosylglycinamide + 5,10-Methenyltetrahydrofolate + H2O <=> 5'-Phosphoribosyl-N-formylglycinamide + Tetrahydrofolate (R04326, EC 2.1.2.2). Catalysed by phosphoribosylglycinamide formyltransferase 1: N134_00760.
- 10-Formyltetrahydrofolate <=> Tetrahydrofolate. 10-Formyltetrahydrofolate + 5'-Phosphoribosylglycinamide <=> Tetrahydrofolate + 5'-Phosphoribosyl-N-formylglycinamide (R04325, EC 2.1.2.2). Catalysed by phosphoribosylglycinamide formyltransferase 1: N134_00760.
- 10-Formyltetrahydrofolate <=> Tetrahydrofolate. 10-Formyltetrahydrofolate + 1-(5'-Phosphoribosyl)-5-amino-4-imidazolecarboxamide <=> Tetrahydrofolate + 1-(5'-Phosphoribosyl)-5-formamido-4-imidazolecarboxamide (R04560, EC 2.1.2.3). Catalysed by phosphoribosylaminoimidazolecarboxamide formyltransferase / IMP cyclohydrolase: purH (N134_00765).
- Folate => Tetrahydrofolate. Tetrahydrofolate + 2 NAD+ <=> Folate + 2 NADH + 2 H+ (R00937, EC 1.5.1.3). Catalysed by dihydrofolate reductase: N134_04505.
- Folate => Tetrahydrofolate. Tetrahydrofolate + 2 NADP+ <=> Folate + 2 NADPH + 2 H+ (R00940, EC 1.5.1.3). Catalysed by dihydrofolate reductase: N134_04505.
- Folate <=> Dihydrofolate. Dihydrofolate + NAD+ <=> Folate + NADH + H+ (R02235, EC 1.5.1.3). Catalysed by dihydrofolate reductase: N134_04505.
- Folate <=> Dihydrofolate. Dihydrofolate + NADP+ <=> Folate + NADPH + H+ (R02236, EC 1.5.1.3). Catalysed by dihydrofolate reductase: N134_04505.

Other genes on the map
- N134_03485: dihydrolipoamide dehydrogenase [K00382; EC 1.8.1.4]

Modules complete in this genome
- C1-unit interconversion, prokaryotes (M00140)
